Membrane Lipid Metabolism in an organism or community that the file does not name
Subsystem of SRR9274978.asm1 (Gibbons-Lab/2021_microbiome_course_data), a genome-scale metabolic model of an organism or community that the file does not name. It holds 6 reactions and 4 genes.
The model file names no subsystems; reactions are grouped by the subsystem or pathway that their identifiers have in BiGG, VMH, KEGG or MetaCyc, so a group may be only a fragment of its pathway.

- Acetyl-CoA + ATP + Bicarbonate → ADP + H+ + Malonyl CoA + Phosphate in the cytosol. Acetyl-CoA carboxylase (EC 6.4.1.2), encoded by k141_104_271 or k141_104_272 or (k141_104_271 and k141_104_272).
- Acyl carrier protein + Malonyl CoA ⇌ Coenzyme A + Malonyl-[acyl-carrier protein] in the cytosol. Malonyl-CoA-ACP transacylase (EC 2.3.1.-, 2.3.1.0, 2.3.1.39, 2.3.1.85, 2.3.1.86), encoded by k141_19_1 or (k141_115_1 and k141_19_1).
- Crotonoyl-CoA + Flavin adenine dinucleotide reduced → Butanoyl-CoA + Flavin adenine dinucleotide oxidized in the cytosol. Acyl-CoA dehydrogenase (butanoyl-CoA), no gene assigned.
- Decanoyl-CoA (n-C10:0CoA) + Flavin adenine dinucleotide oxidized ⇌ Trans-Dec-2-enoyl-CoA + Flavin adenine dinucleotide reduced in the cytosol. Acyl-CoA dehydrogenase (decanoyl-CoA) (EC 1.3.99.3), no gene assigned.
- Flavin adenine dinucleotide oxidized + Tetradecanoyl-CoA (n-C14:0CoA) ⇌ Flavin adenine dinucleotide reduced + Trans-Tetradec-2-enoyl-CoA in the cytosol. Acyl-CoA dehydrogenase (tetradecanoyl-CoA) (EC 1.3.3.6, 1.3.8.7, 1.3.8.8, 1.3.8.9, 1.3.99.-, 1.3.99.3), no gene assigned.
- Tetradecenoyl-CoA (n-C14:1CoA) ⇌ Trans-Tetradec-2-enoyl-CoA in the cytosol. 3-cis-2-trans-enoyl-CoA isomerase (EC 5.3.3.8), no gene assigned.